Fatty acid degradation - Clostridium perfringens 13
KEGG pathway cpe00071
Organism: Clostridium perfringens 13 (Prokaryotes > Bacteria > Clostridia > Clostridium)
Genes are placed on KEGG's reference pathway by orthology. The organism may not use every step.
Class: Metabolism > Lipid metabolism

Reactions:
* Hexanoyl-CoA => trans-Hex-2-enoyl-CoA. Hexanoyl-CoA + FAD <=> trans-Hex-2-enoyl-CoA + FADH2 (R04751, EC 1.3.8.1). Catalysed by butyryl-CoA dehydrogenase: CPE0097, CPE2300.
* 3-Oxohexanoyl-CoA <=> Butanoyl-CoA + Acetyl-CoA. Acetyl-CoA + Butanoyl-CoA <=> CoA + 3-Oxohexanoyl-CoA (R01177, EC 2.3.1.9). Catalysed by acetyl-CoA C-acetyltransferase: CPE2195.
* Butanoyl-CoA => Crotonoyl-CoA. Butanoyl-CoA + FAD <=> FADH2 + Crotonoyl-CoA (R01175, EC 1.3.8.1). Catalysed by butyryl-CoA dehydrogenase: CPE0097, CPE2300.
* Acetoacetyl-CoA <=> Acetyl-CoA. 2 Acetyl-CoA <=> CoA + Acetoacetyl-CoA (R00238, EC 2.3.1.9). Catalysed by acetyl-CoA C-acetyltransferase: CPE2195.
* Primary alcohol <=> Aldehyde. Primary alcohol + NAD+ <=> Aldehyde + NADH + H+ (R00623, EC 1.1.1.1). Catalysed by acetaldehyde dehydrogenase / alcohol dehydrogenase: CPE2531; alcohol dehydrogenase: CPE0449.
* Aldehyde <=> Fatty acid. Aldehyde + NAD+ + H2O <=> Fatty acid + NADH + H+ (R00631, EC 1.2.1.3). Catalysed by aldehyde dehydrogenase (NAD+): CPE2310.
